Gut microbiome atlas model msp_1793: Valine, leucine and isoleucine biosynthesis
Organism: Prevotella denticola (metagenomic species pangenome msp_1793)
5 reactions.
The model file names no subsystems; reactions are grouped by the subsystem or pathway that their identifiers have in BiGG, VMH, KEGG or MetaCyc, so a group may be only a fragment of its pathway.

1. rxn00735, EC 1.1.1.85
   NADH + CO2 + 2-Oxobutyrate <-> NAD + D-erythro-3-Methylmalate  (cytosol)

2. 3-Carboxy-3-hydroxy-4-methylpentanoate 3-methyl-2-oxobutanoate-lyase (rxn00902), EC 2.3.3.13, 4.1.3.12
   H2O + Acetyl-CoA + 3-Methyl-2-oxobutanoate -> CoA + H+ + 2-Isopropylmalate  (cytosol)

3. 3-Isopropylmalate:NAD+ oxidoreductase (rxn03062), EC 1.1.1.85
   NAD + 3-Isopropylmalate <-> NADH + H+ + 2-isopropyl-3-oxosuccinate  (cytosol)

4. (R)-2,3-Dihydroxy-3-methylpentanoate hydro-lyase (rxn03437), EC 4.2.1.9
   2,3-Dihydroxy-3-methylvalerate -> H2O + 3MOP  (cytosol)

5. 2-aceto-2-hydroxybutanoate synthase (rxn08043), EC 4.1.3.18
   Pyruvate + H+ + 2-Oxobutyrate -> CO2 + 2-Aceto-2-hydroxybutanoate  (cytosol)